Pseudomonas_aeruginosa_X78812_SEED_model (liaochen1988/Source_code_for_Pseudomonas_Metabolomics_Paper), a genome-scale metabolic model of Pseudomonas aeruginosa: subsystems with one or two reactions
The model file names no subsystems; reactions are grouped by the subsystem or pathway that their identifiers have in BiGG, VMH, KEGG or MetaCyc, so a group may be only a fragment of its pathway.

Biosynthesis of siderophore group nonribosomal peptides
- H2O + Isochorismate → Pyruvate + 2,3-Dihydroxy-2,3-dihydrobenzoate in the cytosol_0. Isochorismate pyruvate-hydrolase (EC 3.3.2.1), encoded by fig|287.6638.peg.3483 or fig|287.6638.peg.1149.

Caprolactam degradation
- H+ + 6-Oxohexanoate ⇌ H2O + Cyclohexan-1,2-dione in the cytosol_0. cyclohexane 1 2 dione acylhydrolase decyclizing (EC 3.7.1.11), encoded by fig|287.6638.peg.3128.
- H2O + O2 + Cyclohexanamine ⇌ NH3 + H2O2 + Cyclohexanone in the cytosol_0. Cyclohexylamine:oxygen oxidoreductase (deaminating) (EC 1.4.3.12), encoded by fig|287.6638.peg.4442.

superpathway of purines degradation in plants
- H2O + H+ + Guanosine ⇌ NH3 + Xanthosine in the cytosol_0. Guanosine aminohydrolase (EC 3.5.4.15), encoded by fig|287.6638.peg.5397.

glycerol-3-phosphate to cytochrome bo oxidase electron transfer
- Glycerol-3-phosphate + Ubiquinone-8 → Glycerone-phosphate + Ubiquinol-8 in the cytosol_0. sn glycerol 3 phosphate ubiquinone 8 oxidoreductase (EC 1.1.5.3, 1.1.99.5), encoded by fig|287.6638.peg.1436 or fig|287.6638.peg.1995.
- Glycerol-3-phosphate + 2-Demethylmenaquinone 8 → Glycerone-phosphate + 2-Demethylmenaquinol 8 in the cytosol_0. anaerobic glycerol 3 phosphate dehydrogenase (EC 1.1.5.3, 1.1.99.5), encoded by fig|287.6638.peg.1436 or fig|287.6638.peg.1995.

(aminomethyl)phosphonate degradation
- H2O + PPi → 2 Phosphate + H+ in the cytosol_0. diphosphate phosphohydrolase (EC 3.6.1.1), encoded by fig|287.6638.peg.963.

L-idonate degradation
- NAD + GLCN ⇌ NADH + H+ + 5-Dehydrogluconate in the cytosol_0. D-Gluconate:NAD+ 5-oxidoreductase (EC 1.1.1.69), encoded by fig|287.6638.peg.2892.
- NADP + GLCN ⇌ NADPH + H+ + 5-Dehydrogluconate in the cytosol_0. D-Gluconate:NADP+ 5-oxidoreductase (EC 1.1.1.69), encoded by fig|287.6638.peg.2892.

Sphingolipid metabolism
- Ceramide + Lecithin ⇌ Sphingomyelin + 1,2-Diacyl-sn-glycerol in the cytosol_0. ceramide:phosphatidylcholine cholinephosphotransferase (EC 2.7.8.27), encoded by fig|287.6638.peg.1473.

kievitone detoxification
- Kievitone hydrate ⇌ H2O + Kievitone in the cytosol_0. Kievitone-hydrate hydro-lyase (EC 4.2.1.95), encoded by fig|287.6638.peg.3368 or fig|287.6638.peg.3603.

Fluorobenzoate degradation
- O2 + 3-Fluorocatechol ⇌ 2 H+ + 2-Fluoro-cis,cis-muconate in the cytosol_0. 3-fluorocatechol:oxygen 1,2-oxidoreductase (EC 1.13.11.1), encoded by fig|287.6638.peg.2564.
- O2 + 4-Fluorocatechol ⇌ 2 H+ + 3-Fluoro-cis,cis-muconate in the cytosol_0. 4-fluorocatechol:oxygen 1,2-oxidoreductase (EC 1.13.11.1), encoded by fig|287.6638.peg.2564.

anaerobic aromatic compound degradation (Thauera aromatica)
- H2O + 6-Oxo-2-hydroxycyclohexane-1-carboxyl-CoA ⇌ H+ + 3-Hydroxypimelyl-CoA in the cytosol_0. rxn03872 (EC 3.1.2.-, 3.7.1.21), encoded by fig|287.6638.peg.1390.

pyruvate fermentation to opines
- H2O + NAD + beta-Alanopine ⇌ NADH + Pyruvate + H+ + beta-Alanine in the cytosol_0. N D 1 carboxyethyl beta alanine NAD oxidoreductase beta alanine forming (EC 1.5.1.26), encoded by fig|287.6638.peg.374.

Carbon fixation pathways in prokaryotes
- (3S)-Citryl-CoA ⇌ Acetyl-CoA + Oxaloacetate + H+ in the cytosol_0. 3S citryl CoA oxaloacetate lyase acetyl CoA forming (EC 4.1.3.34), encoded by fig|287.6638.peg.2059.
- Fumarate + FADH2 → FAD + Succinate + H+ in the cytosol_0. Succinate:(acceptor) oxidoreductase (EC 1.3.99.1), encoded by fig|287.6638.peg.3580 or fig|287.6638.peg.3579 or (unknown gene and fig|287.6638.peg.3578 and fig|287.6638.peg.3577).

Flavonoid biosynthesis
- NADPH + 4 H+ + 3 Malonyl-CoA + 4-Coumaroyl-CoA ⇌ H2O + NADP + 4 CoA + 3 CO2 + Isoliquiritigenin in the cytosol_0. malonyl-CoA:4-coumaroyl-CoA malonyltransferase (cyclizing, reducing) (EC 1.3.1.-, 2.3.1.170, 2.3.1.74), encoded by fig|287.6638.peg.1431 or fig|287.6638.peg.246.

Cyanoamino acid metabolism
- L-Glutamate + L-3-Cyanoalanine ⇌ H2O + gamma-Glutamyl-beta-cyanoalanine in the cytosol_0. (5-Glutamyl)-peptide:amino-acid 5-glutamyltransferase (EC 2.3.2.2), encoded by fig|287.6638.peg.183 or fig|287.6638.peg.3689 or fig|287.6638.peg.385.
- (Z)-Phenylacetaldehyde oxime ⇌ H2O + Benzyl cyanide in the cytosol_0. (Z)-phenylacetaldehyde-oxime hydro-lyase (EC 4.99.1.7), encoded by fig|287.6638.peg.5255 or fig|287.6638.peg.5652.

Monoterpenoid biosynthesis
- NADPH + O2 + H+ + (+)-Limonene ⇌ H2O + NADP + (+)-trans-Carveol in the cytosol_0. limonene NADPH oxygen oxidoreductase 6 hydroxylating (EC 1.14.13.80, 1.14.14.53), encoded by fig|287.6638.peg.2122.

fructan biosynthesis
- 2 Sucrose ⇌ D-Glucose + 1F-beta-D-Fructosylsucrose in the cytosol_0. sucrose sucrose 1 beta D fructosyltransferase (EC 2.4.1.99), encoded by fig|287.6638.peg.5244 or fig|287.6638.peg.4642.

Steroid hormone biosynthesis
- H2O + Dehydroepiandrosterone sulfate ⇌ Sulfate + H+ + DHA in the cytosol_0. 3beta-Hydroxyandrost-5-en-17-one 3-sulfate sulfohydrolase (EC 3.1.6.2), encoded by fig|287.6638.peg.37.

glycerol degradation I
- Glycerol [cytosol_0] ⇌ Glycerol [extracellular_0]. glycerol transport in/out via diffusion reversible, encoded by fig|287.6638.peg.1440.

Xylene degradation
- Pyruvate + Propanal ⇌ 4-Hydroxy-2-oxohexanoate in the cytosol_0. 4-hydroxy-2-oxopentanoate aldolase(p-xylene) (EC 4.1.3.-, 4.1.3.39, 4.1.3.43), encoded by fig|287.6638.peg.4097.

citrate lyase activation
- ATP + Dephospho-CoA ⇌ Adenine + 2'-(5''-triphosphoribosyl)-3'-dephospho-CoA in the cytosol_0. ATP 3 dephospho CoA 5 triphosphoribosyltransferase (EC 2.4.2.52, 2.7.8.25), encoded by fig|287.6638.peg.4928.

catechol degradation to beta-ketoadipate
- Muconolactone ⇌ H+ + cis,cis-Muconate in the cytosol_0. 2,5-Dihydro-5-oxofuran-2-acetate lyase (decyclizing) (EC 5.5.1.1), encoded by fig|287.6638.peg.2562.
- Muconolactone ⇌ 3-oxoadipate-enol-lactone in the cytosol_0. 5 oxo 2 5 dihydrofuran 2 acetate delta3 delat2 isomerase (EC 5.3.3.4), encoded by fig|287.6638.peg.2563.

superpathway of phospholipid biosynthesis I (bacteria)
- Glycerol-3-phosphate + strcoa → CoA + 1-octadecanoyl-sn-glycerol 3-phosphate in the cytosol_0. acyl CoA sn glycerol 3 phosphate 1 O acyltransferase (EC 2.3.1.15), encoded by fig|287.6638.peg.1345.

Clavulanic acid biosynthesis
- L-Arginine + Glyceraldehyde3-phosphate ⇌ Phosphate + H+ + L-N2-(2-Carboxyethyl)arginine in the cytosol_0. rxn03762 (EC 2.5.1.66), encoded by fig|287.6638.peg.4717.

acetyl-CoA fermentation to butanoate II
- NADP + 3-Hydroxybutanoyl-CoA ⇌ NADPH + 2 H+ + Acetoacetyl-CoA in the cytosol_0. (S)-3-Hydroxybutanoyl-CoA:NADP+ oxidoreductase (EC 1.1.1.157, 1.1.1.36), encoded by fig|287.6638.peg.3533.

Bisphenol degradation
- O2 + Resacetophenone ⇌ Formate + 2 H+ + 4-Hydroxybenzoate in the cytosol_0. 2,4'-dihydroxyacetophenone oxidoreductase (C-C-bond-cleaving) (EC 1.13.11.41), encoded by fig|287.6638.peg.897.

Arachidonic acid metabolism
- 2 GSH + 15(S)-HPETE ⇌ H2O + Oxidized glutathione + 15(S)-HETE in the cytosol_0. Glutathione: 15-HPETE oxidoreductase (EC 1.11.1.9), encoded by fig|287.6638.peg.4363 or fig|287.6638.peg.3890 or fig|287.6638.peg.2206.
- 2 GSH + 5(S)-HPETE ⇌ H2O + Oxidized glutathione + 5-HETE in the cytosol_0. Glutathione: 5-HPETE oxidoreductase (EC 1.11.1.9), encoded by fig|287.6638.peg.4363 or fig|287.6638.peg.3890 or fig|287.6638.peg.2206.

Ether lipid metabolism
- CMP + 2 H+ + Plasmenylethanolamine ⇌ CDPethanolamine + 1-Alkenyl-2-acylglycerol in the cytosol_0. rxn07261 (EC 2.7.8.1), encoded by fig|287.6638.peg.4681.
- CDPethanolamine + 1-Alkyl-2-acylglycerol ⇌ CMP + 2 H+ + 1-Alkyl-2-acylglycerophosphoethanolamine in the cytosol_0. CDPethanolamine 1 alkyl 2 acylglycerol ethanolaminephosphotransferase (EC 2.7.8.1), encoded by fig|287.6638.peg.4681.

Lipoic acid metabolism
- ATP + Lipoate ⇌ PPi + Lipoyl-AMP in the cytosol_0. ATP:lipoate adenylyltransferase (EC 2.7.7.63), encoded by fig|287.6638.peg.4548.

Indole alkaloid biosynthesis
- S-Adenosyl-L-methionine + 16-Methoxy-2,3-dihydro-3-hydroxytabersonine ⇌ S-Adenosyl-homocysteine + H+ + Deacetoxyvindoline in the cytosol_0. S Adenosyl L methionine 16 methoxy 2 3 dihydro 3 hydroxytabersonine N methyltransferase (EC 2.1.1.99), encoded by fig|287.6638.peg.5034 or fig|287.6638.peg.3563.

D-Arginine and D-ornithine metabolism
- Ornithine ⇌ D-Ornithine in the cytosol_0. ornithine racemase (EC 5.1.1.10, 5.1.1.12, 5.1.1.9), encoded by fig|287.6638.peg.5535 or fig|287.6638.peg.2007 or fig|287.6638.peg.3421.
- L-Arginine ⇌ D-Arginine in the cytosol_0. arginine racemase (EC 5.1.1.9), encoded by fig|287.6638.peg.3421 or fig|287.6638.peg.2007 or fig|287.6638.peg.5535.

superoxide radicals degradation
- 2 H+ + 2 O2- → O2 + H2O2 in the cytosol_0. Superoxide:superoxide oxidoreductase (EC 1.15.1.1), encoded by fig|287.6638.peg.4632 or fig|287.6638.peg.4736.

superpathway of chorismate metabolism
- H2O + GTP → Formate + H+ + 7,8-Dihydroneopterin 3'-triphosphate in the cytosol_0. GTP 7,8-8,9-dihydrolase (EC 3.5.4.16), encoded by (fig|287.6638.peg.3486 or fig|287.6638.peg.1571) or fig|287.6638.peg.5896.
- 1-4-Dihydroxy-2-naphthoate + Farnesylfarnesylgeraniol → CO2 + 2-Demethylmenaquinol 8 + PPi in the cytosol_0. 1,4-dihydroxy-2-naphthoate octaprenyltransferase (EC 2.5.1.74), encoded by unknown gene.

choline-O-sulfate degradation
- H2O + Choline sulfate → Sulfate + H+ + Choline in the cytosol_0. Choline sulfate sulfohydrolase (EC 3.1.6.6), encoded by fig|287.6638.peg.37.

TCA cycle VII (acetate-producers)
- L-Malate + Ubiquinone-8 → Oxaloacetate + Ubiquinol-8 in the cytosol_0. FAD dependent malate dehydrogenase (EC 1.1.5.4, 1.1.99.16), encoded by fig|287.6638.peg.4922 or fig|287.6638.peg.1556.

Flavone and flavonol biosynthesis
- S-Adenosyl-L-methionine + Apigenin ⇌ S-Adenosyl-homocysteine + H+ + Acacetin in the cytosol_0. S Adenosyl L methionine 5 7 4 trihydroxyflavone 4 O methyltransferase (EC 2.1.1.75), encoded by fig|287.6638.peg.5903.

rubber biosynthesis
- Isopentenyldiphosphate + Farnesyldiphosphate → PPi + H+ + trans,trans,cis-Geranylgeranyl diphosphate in the cytosol_0. Farnesyl diphosphate Isopentenyl diphosphate farnesyl cistransferase (EC 2.5.1.-), encoded by fig|287.6638.peg.1366.

Lipid A-core biosynthesis (E. coli K-12)
- ADP-L-glycero-D-manno-heptose + kdo2-lipid a + 3 H+ → ADP + heptosyl-kdo2-lipidA in the cytosol_0. heptosyltransferase I (LPS core synthesis) (EC 2.4.-.-), encoded by unknown gene.
- ADP-L-glycero-D-manno-heptose + heptosyl-kdo2-lipidA ⇌ ADP + heptosyl-heptosyl-kdo2-lipidA in the cytosol_0. heptosyltransferase II (LPS core synthesis) (EC 2.-.-.-), encoded by fig|287.6638.peg.5341.

sophoraflavanone G biosynthesis
- DMAPP + Leachianone G ⇌ PPi + H+ + Sophoraflavanone G in the cytosol_0. dimethylallyl-diphosphate:leachianone-G 2''-dimethylallyltransferase (EC 2.5.1.71), encoded by fig|287.6638.peg.5270.

formaldehyde oxidation II (glutathione-dependent)
- NADP + S-(Hydroxymethyl)glutathione ⇌ NADPH + H+ + S-Formylglutathione in the cytosol_0. S-(hydroxymethyl)glutathione:NADP+ oxidoreductase (EC 1.1.1.284), encoded by fig|287.6638.peg.1389.

superpathway of phospholipid biosynthesis II (plants)
- CTP + N-Methylethanolamine phosphate ⇌ PPi + CDP-N-methylethanolamine in the cytosol_0. CTP:N-methylethanolamine-phosphate cytidylyltransferase (EC 2.7.7.57), encoded by fig|287.6638.peg.1385.

ATP biosynthesis
- ADP [cytosol_0] + Phosphate [cytosol_0] + 4 H+ [extracellular_0] ⇌ H2O [cytosol_0] + ATP [cytosol_0] + 3 H+ [cytosol_0]. F1 ATPase (EC 3.6.3.14, 7.1.2.2), encoded by unknown gene and fig|287.6638.peg.5918 and unknown gene and fig|287.6638.peg.5917 and fig|287.6638.peg.5921 and fig|287.6638.peg.5925 and fig|287.6638.peg.5920 and unknown gene and fig|287.6638.peg.5919.

Stilbenoid, diarylheptanoid and gingerol biosynthesis
- 3 H+ + 3 Malonyl-CoA + Cinnamoyl-CoA ⇌ 4 CoA + 4 CO2 + Pinosylvin in the cytosol_0. Malonyl-CoA:cinnamoyl-CoA malonyltransferase (cyclizing) (EC 2.3.1.146), encoded by fig|287.6638.peg.4918.

Isoflavonoid biosynthesis
- NADP + 2'-Hydroxydihydrodaidzein ⇌ NADPH + H+ + 2'-Hydroxydaidzein in the cytosol_0. 2'-hydroxy-2,3-dihydrodaidzein:NADP+ 2-oxidoreductase (EC 1.3.1.51), encoded by fig|287.6638.peg.2119.

adenosylcobalamin biosynthesis II (aerobic)
- S-Adenosyl-L-methionine + UroporphyrinogenIII ⇌ S-Adenosyl-homocysteine + H+ + Precorrin 1 in the cytosol_0. S-adenosyl-L-methionine:uroporphyrinogen-III C-methyltransferase (EC 2.1.1.107), encoded by fig|287.6638.peg.545 or fig|287.6638.peg.2455 or fig|287.6638.peg.3378.
- S-Adenosyl-L-methionine + Precorrin 1 ⇌ S-Adenosyl-homocysteine + Precorrin 2 in the cytosol_0. S-adenosyl-L-methionine:precorrin-1 C-methyltransferase (EC 2.1.1.107), encoded by fig|287.6638.peg.3378 or fig|287.6638.peg.2455 or fig|287.6638.peg.545.

D-Alanine metabolism
- L-Alanine ⇌ D-Alanine in the cytosol_0. alanine racemase (EC 5.1.1.1), encoded by fig|287.6638.peg.5255 or fig|287.6638.peg.5652.
- 2 D-Alanine + ATP → H+ + ADP + Ala-Ala + Phosphate in the cytosol_0. D-AlanineD-Alanine ligase (ADP-forming) (EC 6.3.2.4), encoded by unknown gene.

L-carnitine degradation II
- NAD + Carnitine ⇌ NADH + H+ + 3-Dehydrocarnitine in the cytosol_0. Carnitine:NAD+ 3-oxidoreductase (EC 1.1.1.108), encoded by fig|287.6638.peg.5738.

Toluene degradation
- O2 + 4-Methylcatechol ⇌ 2 H+ + 3-Methyl-cis,cis-muconate in the cytosol_0. 4-Methylcatechol:oxygen 1,2-oxidoreductase(decyclizing) (EC 1.13.11.1), encoded by fig|287.6638.peg.2564.
- NAD + (Hydroxymethylphenyl)succinyl-CoA ⇌ NADH + H+ + Benzoylsuccinyl-CoA in the cytosol_0. (3S)-3-Hydroxyacyl-CoA:NAD+ oxidoreductase (EC 1.1.1.35), encoded by fig|287.6638.peg.2514 or fig|287.6638.peg.3533 or fig|287.6638.peg.3421 or fig|287.6638.peg.5535 or fig|287.6638.peg.2007.

superpathway of methylglyoxal degradation
- D-Lactate + Ubiquinone-8 → Pyruvate + Ubiquinol-8 in the cytosol_0. D-lactate dehydrogenase (EC 1.1.-.-, 1.1.2.4, 1.1.5.-), encoded by fig|287.6638.peg.4270.

aerobic respiration I (cytochrome c)
- NADH + H+ + Ubiquinone-8 → NAD + Ubiquinol-8 in the cytosol_0. dihydronicotinamide adenine dinucleotide coenzyme Q reductase (EC 1.6.5.2, 1.6.5.3, 1.6.5.9), encoded by fig|287.6638.peg.4810 or fig|287.6638.peg.2370.
- Succinate + Ubiquinone-8 ⇌ Fumarate + Ubiquinol-8 in the cytosol_0. fumarate reductase complex ie FRD involved in anaerobic respiration repressed in aerobic respiration (EC 1.3.5.1, 1.3.99.1), encoded by fig|287.6638.peg.3578 or unknown genes and fig|287.6638.peg.3580 and unknown genes and fig|287.6638.peg.3579) or (fig|287.6638.peg.3578 and fig|287.6638.peg.3577).

acetoin degradation
- NAD + CoA + ACTN ⇌ NADH + Acetyl-CoA + H+ + Acetaldehyde in the cytosol_0. acetyl CoA acetoin O acetyltransferase (EC 2.3.1.190), encoded by fig|287.6638.peg.836 and fig|287.6638.peg.837 and fig|287.6638.peg.838 and unknown gene.

L-carnitine degradation I
- Carnitinyl-CoA ⇌ H2O + crotonobetainyl-CoA in the cytosol_0. Carnityl-CoA dehydratse (EC 4.2.1.-, 4.2.1.149), encoded by fig|287.6638.peg.5306.

Selenocompound metabolism
- H2O + ATP + Selenide ⇌ Phosphate + AMP + 2 H+ + Selenophosphate in the cytosol_0. ATP:selenide, water phosphotransferase (EC 2.7.9.3), encoded by fig|287.6638.peg.3519.

Metabolism of xenobiotics by cytochrome P450
- NADH + H+ + Chloral hydrate ⇌ H2O + NAD + Trichloroethanol in the cytosol_0. Trichloroethanol:NAD+ oxidoreductase (EC 1.1.1.1), encoded by fig|287.6638.peg.5779 or fig|287.6638.peg.5533 or fig|287.6638.peg.2818 or fig|287.6638.peg.4035 or fig|287.6638.peg.3145.

Glycosphingolipid biosynthesis - ganglio series
- CMP-N-acetylneuraminate + GM3 ⇌ CMP + H+ + GD3 in the cytosol_0. CMP N acetylneuraminate alpha N acetylneuraminyl 2 3 beta D galactoside alpha 2 8 N acetylneuraminyltransferase (EC 2.4.99.8), encoded by fig|287.6638.peg.951.

pyruvate fermentation to hexanol (engineered)
- NADH + H+ + (2E)-Hexenoyl-CoA → NAD + Hexanoyl-CoA in the cytosol_0. trans 2 hexenoyl CoA reductase NAD (EC 1.3.1.44), encoded by fig|287.6638.peg.2759 or fig|287.6638.peg.2516.

long-chain fatty acid activation
- ATP + CoA + ocdca → PPi + AMP + H+ + strcoa in the cytosol_0. acyl coenzyme A ligase (EC 6.2.1.3), encoded by fig|287.6638.peg.3544 or fig|287.6638.peg.3203 or fig|287.6638.peg.1720 or fig|287.6638.peg.1721 or fig|287.6638.peg.1135.
- ATP + CoA + Myristic acid → PPi + AMP + H+ + Myristoyl-CoA in the cytosol_0. acyl coenzyme A ligase (EC 6.2.1.3), encoded by fig|287.6638.peg.3544 or fig|287.6638.peg.3203 or fig|287.6638.peg.1720 or fig|287.6638.peg.1721 or fig|287.6638.peg.1135.

L-lysine biosynthesis V
- NADPH + H+ + N2-Acetyl-L-aminoadipyl-delta-phosphate → NADP + Phosphate + N2-Acetyl-L-aminoadipate semialdehyde in the cytosol_0. rxn04658 (EC 1.2.1.-), encoded by fig|287.6638.peg.1904.

L-valine degradation I
- FADH2 + Methacrylyl-CoA → FAD + H+ + Isobutyryl-CoA in the cytosol_0. isobutyryl CoA dehydrogenase (EC 1.3.8.-), encoded by fig|287.6638.peg.4458.

Sesquiterpenoid and triterpenoid biosynthesis
- Farnesyldiphosphate ⇌ PPi + H+ + alpha-Farnesene in the cytosol_0. 2E 6E farnesyl diphosphate lyase 3E 6E alpha farnesene forming (EC 4.2.3.46), encoded by fig|287.6638.peg.3479.

Atrazine degradation
- H2O + Biuret ⇌ NH3 + Allophanate in the cytosol_0. biuret amidohydrolase (EC 3.5.1.84), encoded by fig|287.6638.peg.4062 or fig|287.6638.peg.25.

superpathway of cytosolic glycolysis (plants), pyruvate dehydrogenase and TCA cycle
- NAD + CoA + 2-Oxoglutarate ⇌ NADH + CO2 + Succinyl-CoA in the cytosol_0. 2 Oxoglutarate dehydrogenase complex (EC 1.2.1.M9, 1.2.4.2, 1.8.1.4), encoded by fig|287.6638.peg.3576 or fig|287.6638.peg.3574 or fig|287.6638.peg.3575 or fig|287.6638.peg.5647.

Drug metabolism - other enzymes
- PRPP + 5-FU ⇌ PPi + 5-Fluorouridine monophosphate in the cytosol_0. 5 fluorouridine monophosphate diphosphate phospho alpha D ribosyl transferase (EC 2.4.2.10), encoded by fig|287.6638.peg.1913.
- H2O + H+ + 5'-Deoxy-5-fluorocytidine ⇌ NH3 + Doxifluridine in the cytosol_0. 5'-deoxy-5-fluorocytidine aminohydrolase (EC 3.5.4.5), encoded by fig|287.6638.peg.3358.

Styrene degradation
- H2O + Acrylamide → NH3 + Acrylate in the cytosol_0. AMID5 (EC 3.5.1.4), encoded by fig|287.6638.peg.1648 or fig|287.6638.peg.1421 or fig|287.6638.peg.1208.

Polyketide sugar unit biosynthesis
- dTDP-4-amino-4,6-dideoxy-D-glucose ⇌ NH3 + dTDP-3-oxo-4,6-dideoxy-D-glucose in the cytosol_0. dTDP-4-amino-4,6-dideoxy-D-glucose ammonia-lyase(dTDP-3-oxo-4,6-dideoxy-D-glucose-forming) (EC 4.3.1.-), encoded by fig|287.6638.peg.1133 or fig|287.6638.peg.5233.

L-cysteine degradation III
- HCN + Mercaptopyruvate ⇌ Pyruvate + H+ + Thiocyanate in the cytosol_0. 3-mercaptopyruvate:cyanide sulfurtransferase (EC 2.8.1.2), encoded by fig|287.6638.peg.533.

pentose phosphate pathway (oxidative branch) I
- NADP + D-glucose-6-phosphate ⇌ NADPH + H+ + 6-phospho-D-glucono-1-5-lactone in the cytosol_0. D glucose 6 phosphate NADP 1 oxidoreductase (EC 1.1.1.363, 1.1.1.49), encoded by fig|287.6638.peg.1844 or fig|287.6638.peg.5792.

beta-alanine biosynthesis II
- ATP + CoA + Propionate ⇌ PPi + AMP + H+ + Propionyl-CoA in the cytosol_0. Propanoate:CoA ligase (AMP-forming) (EC 6.2.1.1, 6.2.1.17), encoded by fig|287.6638.peg.1457.

2'-deoxymugineic acid phytosiderophore biosynthesis
- 3 S-Adenosyl-L-methionine ⇌ 4 H+ + 3 5-Methylthioadenosine + Nicotianamine in the cytosol_0. S adenosyl L methionine S adenosyl L methionine 3 amino 3 carboxypropyltransferase (EC 2.5.1.43), encoded by fig|287.6638.peg.3027 or fig|287.6638.peg.2351.

superpathway of (Kdo)2-lipid A biosynthesis
- D-Ribulose5-phosphate → D-Arabinose5-phosphate in the cytosol_0. D arabinose 5 phosphate aldose ketose isomerase (EC 5.3.1.13), encoded by unknown gene.

superpathway of branched chain amino acid biosynthesis
- H+ + NADPH + 2-Aceto-2-hydroxybutanoate → 2,3-Dihydroxy-3-methylvalerate + NADP in the cytosol_0. ketol-acid reductoisomerase (2-Acetolactate) (EC 1.1.1.86), encoded by unknown gene.